Lysine biosynthesis in an organism or community that the file does not name
Subsystem of bh_ungapfilled_model (danielriosgarza/FastNNGapfiller), a genome-scale metabolic model of an organism or community that the file does not name. It holds 3 reactions and 4 genes.
The model file names no subsystems; reactions are grouped by the subsystem or pathway that their identifiers have in BiGG, VMH, KEGG or MetaCyc, so a group may be only a fragment of its pathway.

reaction | equation | compartment | EC | gene rule | PMID
LL-2,6-Diaminoheptanedioate 2-epimerase | LL-2,6-Diaminopimelate <-> meso-2,6-Diaminopimelate | cytosol | 5.1.1.7 | EEG50858 or EEG48815 or EEG47237 | -
UDP-N-acetylmuramoyl-L-alanyl-D-glutamyl-meso-2,6-diaminoheptanedioate:D-alanyl-D-alanine ligase(ADP-forming) | ATP + Ala-Ala + UDP-N-acetylmuramoyl-L-alanyl-D-gamma-glutamyl-meso-2-6-diaminopimelate -> ADP + Phosphate + H+ + UDP-N-acetylmuramoyl-L-alanyl-D-glutamyl-6-carboxy-L-lysyl-D-alanyl- D-alanine | cytosol | 6.3.2.10, 6.3.2.15 | EEG50827 | -
rxn03012 | L-2-Amino-6-oxopimelate -> H2O + H+ + tetrahydrodipicolinate | cytosol | 3.5.99.- | - | -

Genes: EEG50858, EEG48815, EEG47237, EEG50827